# Pyrimidine metabolism - Chlamydia trachomatis F/SW5
KEGG pathway cfw00240
Organism: Chlamydia trachomatis F/SW5 (Prokaryotes > Bacteria > Chlamydiota > Chlamydia)
Derived from the reference map by orthology, which does not show that the pathway is active here.
Class: Metabolism > Nucleotide metabolism

Pyrimidine ribonucleotide biosynthesis, UMP => UDP/UTP,CDP/CTP (module M00052, complete in this genome):
(1) UMP <=> UDP. ATP + UMP <=> ADP + UDP (R00158, EC 2.7.4.22). Catalysed by uridylate kinase: pyrH (FSW5_6901).
(2) UDP <=> UTP. ATP + UDP <=> ADP + UTP (R00156, EC 2.7.4.6). Catalysed by nucleoside-diphosphate kinase: ndk (FSW5_5101).
(3) UTP => CTP. ATP + UTP + Ammonia <=> ADP + Orthophosphate + CTP (R00571, EC 6.3.4.2). Catalysed by CTP synthase: pyrG (FSW5_1841). Alternatively: ATP + UTP + L-Glutamine + H2O <=> ADP + Orthophosphate + CTP + L-Glutamate (R00573, EC 6.3.4.2). Catalysed by CTP synthase: pyrG.
(4) CTP <=> CDP. ATP + CDP <=> ADP + CTP (R00570, EC 2.7.4.6). Catalysed by nucleoside-diphosphate kinase: ndk.

Deoxyribonucleotide biosynthesis, ADP/GDP/CDP/UDP => dATP/dGTP/dCTP/dUTP (module M00053, complete in this genome):
(1) ADP => dADP. dADP + Thioredoxin disulfide + H2O <=> Thioredoxin + ADP (R02017, EC 1.17.4.1). Catalysed by ribonucleoside-diphosphate reductase alpha chain: nrdA (FSW5_8421); ribonucleoside-diphosphate reductase beta chain: nrdB (FSW5_8431).
(2) dADP => dATP. ATP + dADP <=> ADP + dATP (R01137, EC 2.7.4.6). Catalysed by nucleoside-diphosphate kinase: ndk.
(3) New starting compound: GDP => dGDP. dGDP + Thioredoxin disulfide + H2O <=> GDP + Thioredoxin (R02019, EC 1.17.4.1). Catalysed by ribonucleoside-diphosphate reductase alpha chain: nrdA; ribonucleoside-diphosphate reductase beta chain: nrdB.
(4) dGDP => dGTP. ATP + dGDP <=> ADP + dGTP (R01857, EC 2.7.4.6). Catalysed by nucleoside-diphosphate kinase: ndk.
(5) New starting compound: CDP => dCDP. dCDP + Thioredoxin disulfide + H2O <=> Thioredoxin + CDP (R02024, EC 1.17.4.1). Catalysed by ribonucleoside-diphosphate reductase alpha chain: nrdA; ribonucleoside-diphosphate reductase beta chain: nrdB.
(6) dCDP <=> dCTP. ATP + dCDP <=> ADP + dCTP (R02326, EC 2.7.4.6). Catalysed by nucleoside-diphosphate kinase: ndk.
(7) New starting compound: UDP => dUDP. dUDP + Thioredoxin disulfide + H2O <=> Thioredoxin + UDP (R02018, EC 1.17.4.1). Catalysed by ribonucleoside-diphosphate reductase alpha chain: nrdA; ribonucleoside-diphosphate reductase beta chain: nrdB.
(8) dUDP <=> dUTP. ATP + dUDP <=> ADP + dUTP (R02331, EC 2.7.4.6). Catalysed by nucleoside-diphosphate kinase: ndk.

Pyrimidine deoxyribonucleotide biosynthesis, UDP => dTTP (module M00938, partly present):
(1) UDP => dUDP. Reaction R02018 (nrdA, nrdB), as in step 7 of module M00053.
(2) dUDP <=> dUTP. Reaction R02331 (ndk), as in step 8 of module M00053.
(3) dUTP => dUMP. dUTP + H2O <=> dUMP + Diphosphate (R02100, EC 3.6.1.23). Catalysed by dUTP diphosphatase: dut (FSW5_2941).
(4) dUMP => dTMP. Reaction R02101 or R06613. No gene is listed for this step.
(5) dTMP => dTDP. ATP + dTMP <=> ADP + dTDP (R02094, EC 2.7.4.9). Catalysed by dTMP kinase: tdk (FSW5_1891).
(6) dTDP <=> dTTP. ATP + dTDP <=> ADP + dTTP (R02093, EC 2.7.4.6). Catalysed by nucleoside-diphosphate kinase: ndk.

Further reactions:
- UMP => Uridine. UMP + H2O <=> Uridine + Orthophosphate (R00963, EC 3.1.3.5). Catalysed by 5'/3'-nucleotidase: surE (FSW5_2191).
- dUMP => dUDP. ATP + dUMP <=> ADP + dUDP (R02098, EC 2.7.4.9). Catalysed by dTMP kinase: tdk.
- dUMP => Deoxyuridine. dUMP + H2O <=> Deoxyuridine + Orthophosphate (R02102, EC 3.1.3.5). Catalysed by 5'/3'-nucleotidase: surE.
- dTMP => Thymidine. dTMP + H2O <=> Thymidine + Orthophosphate (R01569, EC 3.1.3.5). Catalysed by 5'/3'-nucleotidase: surE.
- dTTP => dTMP. dTTP + H2O <=> dTMP + Diphosphate (R11323, EC 3.6.1.-). Catalysed by nucleoside triphosphate pyrophosphatase: FSW5_3541.
- UTP => UMP. UTP + H2O <=> UMP + Diphosphate (R00662, EC 3.6.1.-). Catalysed by nucleoside triphosphate pyrophosphatase: FSW5_3541.
- CTP => CMP. CTP + H2O <=> CMP + Diphosphate (R00515, EC 3.6.1.-). Catalysed by nucleoside triphosphate pyrophosphatase: FSW5_3541.
- CMP => Cytidine. CMP + H2O <=> Cytidine + Orthophosphate (R00511, EC 3.1.3.5). Catalysed by 5'/3'-nucleotidase: surE.
- CMP <=> CDP. ATP + CMP <=> ADP + CDP (R00512, EC 2.7.4.25). Catalysed by CMP/dCMP kinase: cmk (FSW5_4611).
- dCMP => Deoxycytidine. dCMP + H2O <=> Deoxycytidine + Orthophosphate (R01664, EC 3.1.3.5). Catalysed by 5'/3'-nucleotidase: surE.
- dCMP <=> dCDP. ATP + dCMP <=> ADP + dCDP (R01665, EC 2.7.4.25). Catalysed by CMP/dCMP kinase: cmk.
- 2'-Deoxy-5-hydroxymethylcytidine-5'-diphosphate => 2'-Deoxy-5-hydroxymethylcytidine-5'-triphosphate. 2'-Deoxy-5-hydroxymethylcytidine-5'-diphosphate + ATP <=> 2'-Deoxy-5-hydroxymethylcytidine-5'-triphosphate + ADP (R00139, EC 2.7.4.6). Catalysed by nucleoside-diphosphate kinase: ndk.
- dCTP => dUTP. dCTP + H2O <=> dUTP + Ammonia (R02325, EC 3.5.4.13). Catalysed by dCTP deaminase: dcd (FSW5_0391).
- 3'-UMP => Uridine. 3'-UMP + H2O <=> Uridine + Orthophosphate (R01877, EC 3.1.3.6). Catalysed by 5'/3'-nucleotidase: surE.
- 3'-CMP => Cytidine. 3'-CMP + H2O <=> Cytidine + Orthophosphate (R02370, EC 3.1.3.6). Catalysed by 5'/3'-nucleotidase: surE.

Compounds on the reference map, across all species:
UDP; DNA; RNA; CMP; CTP; L-Glutamine; UTP; Urea; beta-Alanine; UMP; Uracil; CDP; 5-Phospho-alpha-D-ribose 1-diphosphate; Carbamoyl phosphate; Thymine; Thymidine; 3-Oxopropanoate; dCMP; Orotate; Uridine; (S)-Dihydroorotate; dTDP; dTMP; dUMP; Cytosine; Malonate; 5,6-Dihydrouracil; N-Carbamoyl-L-aspartate; dCTP; dTTP; dUTP; Cytidine; Deoxyuridine; 2-Deoxy-D-ribose 1-phosphate; dCDP; Barbiturate; Deoxycytidine; 3',5'-Cyclic CMP; 3-Hydroxypropanoate; Orotidine 5'-phosphate; Pseudouridine 5'-phosphate; (R)-3-Amino-2-methylpropanoate; dUDP; 3'-UMP; Carbamate; Pseudouridine; Methylmalonate; 2',3'-Cyclic CMP; 2',3'-Cyclic UMP; 5-Methylcytosine; 3-Ureidopropionate; 5-Hydroxymethyldeoxycytidylate; 5-Methylbarbiturate; 3'-CMP; P1,P4-Bis(5'-uridyl) tetraphosphate; 2'-Deoxy-5-hydroxymethylcytidine-5'-diphosphate; 2'-Deoxy-5-hydroxymethylcytidine-5'-triphosphate; 3-Oxo-3-ureidopropanoate; (Z)-3-Ureidoacrylate peracid; (Z)-3-Peroxyaminoacrylate; Aminoacrylate; Ureidoacrylate; 3-Oxo-3-ureidoisobutyrate; (R)-5,6-Dihydrothymine; (R)-3-Ureidoisobutyrate; 3',5'-Cyclic UMP

Modules complete in this genome:
- Pyrimidine ribonucleotide biosynthesis, UMP => UDP/UTP,CDP/CTP (M00052)
- Deoxyribonucleotide biosynthesis, ADP/GDP/CDP/UDP => dATP/dGTP/dCTP/dUTP (M00053)

Related pathways:
- Pentose phosphate pathway; Alanine, aspartate and glutamate metabolism; Valine, leucine and isoleucine degradation
